GCA_900537995.1 (dienerlab/2026_strain_course): cis-vaccenate biosynthesis
Organism: an organism or community that the file does not name
71 reactions and 6 genes.

- H+ + NADH + (2E)-Dodecenoyl-[acp] → NAD + Dodecanoyl-ACP in the cytosol. Dodecanoyl-[acyl-carrier protein]:malonyl-CoA C-acyltransferase(decarboxylating, oxoacyl- and enoyl-reducing) (EC 1.3.1.9), encoded by LR027880_1_310. KEGG R04724; MetaNetX MNXR109080.
- H+ + Dodecanoyl-ACP + Malonyl-acyl-carrierprotein- → CO2 + 3-oxotetradecanoyl-acp + ACP in the cytosol. dodecanoyl-[acyl-carrier-protein]:malonyl-[acyl-carrier-protein] C-acyltransferase (decarboxylating) (EC 2.3.1.179, 2.3.1.41), encoded by LR027880_1_312 or LR027880_1_313 or LR027880_1_316. KEGG R04726; MetaNetX MNXR109082.
- NADP + HMA ⇌ H+ + NADPH + 3-oxotetradecanoyl-acp in the cytosol. (3R)-3-Hydroxytetradecanoyl-[acyl-carrier-protein]:NADP+ oxidoreductase (EC 1.1.1.100), encoded by LR027880_1_312. KEGG R04566; MetaNetX MNXR94944.
- H2O + Dodecanoyl-ACP → H+ + ACP + ddca in the cytosol. Dodecanoyl-[acyl-carrier-protein] hydrolase (EC 3.1.2.21), encoded by LR027880_1_176 or LR027880_1_2300. KEGG R04014; MetaNetX MNXR108591.
- (R)-3-Hydroxybutanoyl-[acyl-carrier protein] → H2O + But-2-enoyl-[acyl-carrier protein] in the cytosol. (3R)-3-Hydroxybutanoyl-[acyl-carrier-protein] hydro-lyase (EC 4.2.1.59), no gene assigned. KEGG R04428; MetaNetX MNXR94886.
- H+ + NADH + But-2-enoyl-[acyl-carrier protein] → NAD + Butyryl-ACP in the cytosol. Butyryl-[acyl-carrier protein]:malonyl-CoA C-acyltransferase(decarboxylating, oxoacyl- and enoyl-reducing) (EC 1.3.1.9), encoded by LR027880_1_310. KEGG R04429; MetaNetX MNXR108883.
- H+ + Butyryl-ACP + Malonyl-acyl-carrierprotein- → CO2 + 3-Oxohexanoyl-[acp] + ACP in the cytosol. butyryl-[acyl-carrier protein]:malonyl-[acyl-carrier-protein] C-acyltransferase (decarboxylating) (EC 2.3.1.179, 2.3.1.41), encoded by LR027880_1_312 or LR027880_1_313 or LR027880_1_316. KEGG R04952; MetaNetX MNXR109245.
- NADP + D-3-Hydroxyhexanoyl-[acp] ⇌ H+ + NADPH + 3-Oxohexanoyl-[acp] in the cytosol. (3R)-3-Hydroxyhexanoyl-[acyl-carrier-protein]:NADP+ oxidoreductase (EC 1.1.1.100), encoded by LR027880_1_312. KEGG R04953; MetaNetX MNXR94952.
- (R)-3-Hydroxyacyl-[acyl-carrier protein] ⇌ H2O + But-2-enoyl-[acyl-carrier protein] in the cytosol. 3-hydroxyacyl-[acyl-carrier-protein] dehydratase (n-C4:0) (EC 4.2.1.59), no gene assigned.
- D-3-Hydroxyhexanoyl-[acp] ⇌ H2O + (2E)-Hexenoyl-[acp] in the cytosol. (3R)-3-Hydroxybutanoyl-[acyl-carrier-protein] hydro-lyase (EC 2.3.1.85, 2.3.1.86), encoded by LR027880_1_312. KEGG R04954; MetaNetX MNXR94887.
- H+ + NADH + (2E)-Hexenoyl-[acp] → NAD + Hexanoyl-ACP in the cytosol. Hexanoyl-[acyl-carrier protein]:malonyl-CoA C-acyltransferase(decarboxylating, oxoacyl- and enoyl-reducing) (EC 1.3.1.9), encoded by LR027880_1_310. KEGG R04955; MetaNetX MNXR109246.
- H+ + Hexanoyl-ACP + Malonyl-acyl-carrierprotein- → CO2 + 3-oxooctanoyl-acp + ACP in the cytosol. hexanoyl-[acyl-carrier protein]:malonyl-[acyl-carrier-protein] C-acyltransferase (decarboxylating) (EC 2.3.1.179, 2.3.1.41), encoded by LR027880_1_312 or LR027880_1_313 or LR027880_1_316. KEGG R04957; MetaNetX MNXR109248.
- NADP + (R)-3-Hydroxyoctanoyl-[acyl-carrier protein] ⇌ H+ + NADPH + 3-oxooctanoyl-acp in the cytosol. (3R)-3-Hydroxyoctanoyl-[acyl-carrier-protein]:NADP+ oxidoreductase (EC 1.1.1.100), encoded by LR027880_1_312. KEGG R04536; MetaNetX MNXR94953.
- R-3-hydroxypalmitoyl-acyl-carrierprotein- ⇌ H2O + (2E)-Hexadecenoyl-[acp] in the cytosol. (3R)-3-Hydroxypalmitoyl-[acyl-carrier-protein] hydro-lyase (EC 2.3.1.85, 2.3.1.86), encoded by LR027880_1_312. KEGG R04544; MetaNetX MNXR94881.
- H+ + NADH + (2E)-Hexadecenoyl-[acp] → NAD + hexadecanoyl-acp in the cytosol. Hexadecanoyl-[acyl-carrier protein]:malonyl-CoA C-acyltransferase(decarboxylating, oxoacyl- and enoyl-reducing) (EC 1.3.1.9), encoded by LR027880_1_310. KEGG R04969; MetaNetX MNXR109258.
- H+ + NADH + (2E)-Hexadecenoyl-[acp] → NAD + Palmitoyl-ACP in the cytosol. trans hexadecenoyl-[acp] reductase (EC 1.3.1.9), encoded by LR027880_1_310.
- (R)-3-Hydroxyoctanoyl-[acyl-carrier protein] → H2O + (2E)-Octenoyl-[acp] in the cytosol. (3R)-3-Hydroxybutanoyl-[acyl-carrier-protein] hydro-lyase (EC 2.3.1.85, 2.3.1.86), encoded by LR027880_1_312. KEGG R04537; MetaNetX MNXR94888.
- H+ + NADH + (2E)-Octenoyl-[acp] → NAD + Octanoyl-ACP in the cytosol. Octanoyl-[acyl-carrier protein]:malonyl-CoA C-acyltransferase(decarboxylating, oxoacyl- and enoyl-reducing) (EC 1.3.1.9), encoded by LR027880_1_310. KEGG R04958; MetaNetX MNXR109249.
- H+ + Octanoyl-ACP + Malonyl-acyl-carrierprotein- → CO2 + 3-oxodecanoyl-acp + ACP in the cytosol. Octanoyl-[acyl-carrier protein]:malonyl-[acyl-carrier-protein] C-acyltransferase (decarboxylating) (EC 2.3.1.179, 2.3.1.41), encoded by LR027880_1_312 or LR027880_1_313 or LR027880_1_316. KEGG R04960; MetaNetX MNXR109251.
- H+ + NADPH + 3-oxodecanoyl-acp → NADP + (R)-3-Hydroxydecanoyl-[acyl-carrier protein] in the cytosol. (3R)-3-Hydroxydecanoyl-[acyl-carrier-protein]:NADP+ oxidoreductase (EC 1.1.1.100), encoded by LR027880_1_312. KEGG R04534; MetaNetX MNXR94941.
- (R)-3-Hydroxydecanoyl-[acyl-carrier protein] ⇌ H2O + (2E)-Decenoyl-[acp] in the cytosol. (3R)-3-Hydroxybutanoyl-[acyl-carrier-protein] hydro-lyase (EC 2.3.1.85, 2.3.1.86), encoded by LR027880_1_312. KEGG R04535; MetaNetX MNXR94876.
- H+ + NADH + (2E)-Decenoyl-[acp] → NAD + Decanoyl-ACP in the cytosol. Decanoyl-[acyl-carrier protein]:malonyl-CoA C-acyltransferase(decarboxylating, oxoacyl- and enoyl-reducing) (EC 1.3.1.9), encoded by LR027880_1_310. KEGG R04961; MetaNetX MNXR109252.
- H+ + Decanoyl-ACP + Malonyl-acyl-carrierprotein- → CO2 + 3-oxododecanoyl-acp + ACP in the cytosol. Decanoyl-[acyl-carrier protein]:malonyl-[acyl-carrier-protein] C-acyltransferase (decarboxylating) (EC 2.3.1.179, 2.3.1.41), encoded by LR027880_1_312 or LR027880_1_313 or LR027880_1_316. KEGG R04963; MetaNetX MNXR109254.
- NADP + D-3-Hydroxydodecanoyl-[acp] ⇌ H+ + NADPH + 3-oxododecanoyl-acp in the cytosol. (3R)-3-Hydroxydodecanoyl-[acyl-carrier-protein]:NADP+ oxidoreductase (EC 1.1.1.100), encoded by LR027880_1_312. KEGG R04964; MetaNetX MNXR94942.
- H2O + Decanoyl-ACP → H+ + ACP + Decanoate in the cytosol. fatty-acyl-ACP hydrolase (EC 3.1.2.14), no gene assigned. KEGG R08158; MetaNetX MNXR111735.
- H2O + Octanoyl-ACP → H+ + ACP + octanoate in the cytosol. fatty-acyl-ACP hydrolase (EC 3.1.2.14), no gene assigned. KEGG R08157; MetaNetX MNXR111734.
- HMA ⇌ H2O + (2E)-Tetradecenoyl-[acp] in the cytosol. (3R)-3-Hydroxypalmitoyl-[acyl-carrier-protein] hydro-lyase (EC 2.3.1.85, 2.3.1.86), encoded by LR027880_1_312. KEGG R04568; MetaNetX MNXR94879.
- H+ + NADH + (2E)-Tetradecenoyl-[acp] → NAD + Myristoyl-ACP in the cytosol. Tetradecanoyl-[acyl-carrier protein]:malonyl-CoA C-acyltransferase(decarboxylating, oxoacyl- and enoyl-reducing) (EC 1.3.1.9), encoded by LR027880_1_310. KEGG R04966; MetaNetX MNXR109255.
- H+ + Myristoyl-ACP + Malonyl-acyl-carrierprotein- → CO2 + 3-oxohexadecanoyl-acp + ACP in the cytosol. Tetradecanoyl-[acyl-carrier protein]:malonyl-[acyl-carrier-protein] C-acyltransferase (decarboxylating) (EC 2.3.1.179, 2.3.1.41), encoded by LR027880_1_312 or LR027880_1_313 or LR027880_1_316. KEGG R04968; MetaNetX MNXR109257.
- NADP + R-3-hydroxypalmitoyl-acyl-carrierprotein- ⇌ H+ + NADPH + 3-oxohexadecanoyl-acp in the cytosol. (3R)-3-Hydroxypalmitoyl-[acyl-carrier-protein]:NADP+ oxidoreductase (EC 1.1.1.100), encoded by LR027880_1_312. KEGG R04543; MetaNetX MNXR94946.
- H2O + Myristoyl-ACP → H+ + ACP + Myristic acid in the cytosol. fatty-acyl-ACP hydrolase (EC 3.1.2.14), no gene assigned. KEGG R08159; MetaNetX MNXR111736.
- NADP + (R)-3-Hydroxybutanoyl-[acyl-carrier protein] ⇌ H+ + NADPH + Acetoacetyl-ACP in the cytosol. (3R)-3-Hydroxybutanoyl-[acyl-carrier protein]:NADP+ oxidoreductase (EC 1.1.1.100), encoded by LR027880_1_312. KEGG R04533; MetaNetX MNXR94951.
- H+ + Malonyl-acyl-carrierprotein- + Acetyl-ACP → CO2 + Acetoacetyl-ACP + ACP in the cytosol. Acyl-[acyl-carrier-protein]:malonyl-[acyl-carrier-protein] C-acyltransferase (decarboxylating) (EC 2.3.1.179, 2.3.1.41), encoded by LR027880_1_312 or LR027880_1_313 or LR027880_1_316. KEGG R04355; MetaNetX MNXR100912.
- H+ + NADPH + 4-methyl-3-oxo-hexanoyl-ACP ⇌ NADP + 4-methyl-3-hydroxy-hexanoyl-ACP in the cytosol. 4-methyl-3-oxo-hexanoyl-ACP:NADP+ oxidoreductase (EC 1.1.1.100), encoded by LR027880_1_312.
- H+ + NADPH + 6-methyl-3-oxo-octanoyl-ACP ⇌ NADP + 6-methyl-3-hydroxy-octanoyl-ACP in the cytosol. 6-methyl-3-oxo-octanoyl-ACP:NADP+ oxidoreductase (EC 1.1.1.100), encoded by LR027880_1_312.
- H+ + NADPH + 8-methyl-3-oxo-decanoyl-ACP ⇌ NADP + 8-methyl-3-hydroxy-decanoyl-ACP in the cytosol. 8-methyl-3-oxo-decanoyl-ACP:NADP+ oxidoreductase (EC 1.1.1.100), encoded by LR027880_1_312.
- H+ + NADPH + 10-methyl-3-oxo-dodecanoyl-ACP ⇌ NADP + 10-methyl-3-hydroxy-dodecanoyl-ACP in the cytosol. 10-methyl-3-oxo-dodecanoyl-ACP:NADP+ oxidoreductase (EC 1.1.1.100), encoded by LR027880_1_312.
- H+ + NADPH + 12-methyl-3-oxo-tetra-decanoyl-ACP ⇌ NADP + 12-methyl-3-hydroxy-tetra-decanoyl-ACP in the cytosol. 12-methyl-3-oxo-tetra-decanoyl-ACP:NADP+ oxidoreductase (EC 1.1.1.100), encoded by LR027880_1_312.
- H+ + NADPH + 14-methyl-3-oxo-hexa-decanoyl-ACP ⇌ NADP + 14-methyl-3-hydroxy-hexa-decanoyl-ACP in the cytosol. 14-methyl-3-oxo-hexa-decanoyl-ACP:NADP+ oxidoreductase (EC 1.1.1.100), encoded by LR027880_1_312.
- H+ + NADPH + 5-methyl-3-oxo-hexanoyl-ACP ⇌ NADP + 5-methyl-3-hydroxy-hexanoyl-ACP in the cytosol. 5-methyl-3-oxo-hexanoyl-ACP:NADP+ oxidoreductase (EC 1.1.1.100), encoded by LR027880_1_312.
- H+ + NADPH + 7-methyl-3-oxo-octanoyl-ACP ⇌ NADP + 7-methyl-3-hydroxy-octanoyl-ACP in the cytosol. 7-methyl-3-oxo-octanoyl-ACP:NADP+ oxidoreductase (EC 1.1.1.100), encoded by LR027880_1_312.
- H+ + NADPH + 9-methyl-3-oxo-decanoyl-ACP ⇌ NADP + 9-methyl-3-hydroxy-decanoyl-ACP in the cytosol. 9-methyl-3-oxo-decanoyl-ACP:NADP+ oxidoreductase (EC 1.1.1.100), encoded by LR027880_1_312.
- H+ + NADPH + 11-methyl-3-oxo-dodecanoyl-ACP ⇌ NADP + 11-methyl-3-hydroxy-dodecanoyl-ACP in the cytosol. 11-methyl-3-oxo-dodecanoyl-ACP:NADP+ oxidoreductase (EC 1.1.1.100), encoded by LR027880_1_312.
- H+ + NADPH + 13-methyl-3-oxo-tetra-decanoyl-ACP ⇌ NADP + 13-methyl-3-hydroxy-tetra-decanoyl-ACP in the cytosol. 13-methyl-3-oxo-tetra-decanoyl-ACP:NADP+ oxidoreductase (EC 1.1.1.100), encoded by LR027880_1_312.
- H+ + NADPH + 15-methyl-3-oxo-hexa-decanoyl-ACP ⇌ NADP + 15-methyl-3-hydroxy-hexa-decanoyl-ACP in the cytosol. 15-methyl-3-oxo-hexa-decanoyl-ACP:NADP+ oxidoreductase (EC 1.1.1.100), encoded by LR027880_1_312.
- H+ + NADPH + 4-methyl-3-oxo-pentanoyl-ACP ⇌ NADP + 4-methyl-3-hydroxy-pentanoyl-ACP in the cytosol. 4-methyl-3-oxo-pentanoyl-ACP:NADP+ oxidoreductase (EC 1.1.1.100), encoded by LR027880_1_312.
- H+ + NADPH + 6-methyl-3-oxo-heptanoyl-ACP ⇌ NADP + 6-methyl-3-hydroxy-heptanoyl-ACP in the cytosol. 6-methyl-3-oxo-heptanoyl-ACP:NADP+ oxidoreductase (EC 1.1.1.100), encoded by LR027880_1_312.
- H+ + NADPH + 8-methyl-3-oxo-nonanoyl-ACP ⇌ NADP + 8-methyl-3-hydroxy-nonanoyl-ACP in the cytosol. 8-methyl-3-oxo-nonanoyl-ACP:NADP+ oxidoreductase (EC 1.1.1.100), encoded by LR027880_1_312.
- H+ + NADPH + 10-methyl-3-oxo-undecanoyl-ACP ⇌ NADP + 10-methyl-3-hydroxy-undecanoyl-ACP in the cytosol. 10-methyl-3-oxo-undecanoyl-ACP:NADP+ oxidoreductase (EC 1.1.1.100), encoded by LR027880_1_312.
- H+ + NADPH + 12-methyl-3-oxo-tridecanoyl-ACP ⇌ NADP + 12-methyl-3-hydroxy-tridecanoyl-ACP in the cytosol. 12-methyl-3-oxo-tridecanoyl-ACP:NADP+ oxidoreductase (EC 1.1.1.100), encoded by LR027880_1_312.
- H+ + NADPH + 14-methyl-3-oxo-pentadecanoyl-ACP ⇌ NADP + 14-methyl-3-hydroxy-pentadecanoyl-ACP in the cytosol. 14-methyl-3-oxo-pentadecanoyl-ACP:NADP+ oxidoreductase (EC 1.1.1.100), encoded by LR027880_1_312.
- H+ + NADPH + 3-Oxooctodecanoyl-ACP ⇌ NADP + 3-Hydroxyoctodecanoyl-ACP in the cytosol. 3-Hydroxyoctodecanoyl-ACP:NADP+ oxidoreductase (EC 1.1.1.100), encoded by LR027880_1_312.
- H+ + NADH + trans-2,3-Dehydroacyl-[acyl-carrier protein] → NAD + Acyl-[acyl-carrier protein] in the cytosol. acyl-[acyl-carrier-protein]:NAD+ oxidoreductase (EC 1.3.1.9), encoded by LR027880_1_310. KEGG R01403; MetaNetX MNXR106970.
- R-3-hydroxypalmitoyl-acyl-carrierprotein- ⇌ H2O + 2-Hexadecenoyl-[acyl-carrier protein] in the cytosol. (3R)-3-Hydroxypalmitoyl-[acyl-carrier protein] hydro-lyase (EC 4.2.1.59), no gene assigned.
- H+ + NADH + (2E)-Octadecenoyl-[acp] → NAD + Stearoyl-[acyl-carrier protein] in the cytosol. rxn07579 (EC 1.3.1.9), encoded by LR027880_1_310. KEGG R07765; MetaNetX MNXR111353.
- H2O + Stearoyl-[acyl-carrier protein] → H+ + ACP + ocdca in the cytosol. RXN-9548 (EC 3.1.2.14), no gene assigned.
- H+ + NADPH + 3-oxo-cis-dodec-5-enoyl-[acyl-carrier protein] ⇌ NADP + (R)-3-hydroxy-cis-dodec-5-enoyl-[acyl-carrier protein] in the cytosol. 3-oxoacyl-[acyl-carrier-protein] reductase (n-C12:1) (EC 1.1.1.100), encoded by LR027880_1_312.
- (R)-3-hydroxy-cis-dodec-5-enoyl-[acyl-carrier protein] → H2O + trans-3-cis-5-dodecenoyl-[acyl-carrier protein] in the cytosol. 3-hydroxyacyl-[acyl-carrier-protein] dehydratase (n-C12:1) (EC 4.2.1.59), no gene assigned.
- H+ + NADH + trans-3-cis-5-dodecenoyl-[acyl-carrier protein] ⇌ NAD + cis-dodec-5-enoyl-[acyl-carrier protein] in the cytosol. enoyl-[acyl-carrier-protein] reductase (NADH) (n-C12:1) (EC 1.3.1.9), encoded by LR027880_1_310.
- H+ + NADPH + 3-oxo-cis-myristol-7-eoyl-[acyl-carrier protein] ⇌ NADP + (R)-3-hydroxy-cis-myristol-7-eoyl-[acyl-carrier protein] in the cytosol. 3-oxoacyl-[acyl-carrier-protein] reductase (n-C14:1) (EC 1.1.1.100), encoded by LR027880_1_312.
- (R)-3-hydroxy-cis-myristol-7-eoyl-[acyl-carrier protein] → H2O + trans-3-cis-7-myristoleoyl-[acyl-carrier protein] in the cytosol. 3-hydroxyacyl-[acyl-carrier-protein] dehydratase (n-C14:1) (EC 4.2.1.59), no gene assigned.
- H+ + NADH + trans-3-cis-7-myristoleoyl-[acyl-carrier protein] ⇌ NAD + Tetradecenoyl-ACP in the cytosol. enoyl-[acyl-carrier-protein] reductase (NADH) (n-C14:1) (EC 1.3.1.9), encoded by LR027880_1_310.
- H+ + NADPH + 3-oxo-cis-palm-9-eoyl-[acyl-carrier protein] ⇌ NADP + (R)-3-hydroxy-cis-palm-9-eoyl-[acyl-carrier protein] in the cytosol. 3-oxoacyl-[acyl-carrier-protein] reductase (n-C16:1) (EC 1.1.1.100), encoded by LR027880_1_312.
- (R)-3-hydroxy-cis-palm-9-eoyl-[acyl-carrier protein] → H2O + trans-3-cis-9-palmitoleoyl-[acyl-carrier protein] in the cytosol. 3-hydroxyacyl-[acyl-carrier-protein] dehydratase (n-C16:1) (EC 4.2.1.59), no gene assigned.
- H+ + NADH + trans-3-cis-9-palmitoleoyl-[acyl-carrier protein] ⇌ NAD + Hexadecenoyl-ACP in the cytosol. enoyl-[acyl-carrier-protein] reductase (NADH) (n-C16:1) (EC 1.3.1.9), encoded by LR027880_1_310.
- H+ + NADPH + 3-Oxooctadecanoyl-[acyl-carrier protein] ⇌ NADP + R-3-Hydroxyoctadecanoyl-acyl-carrierprotein- in the cytosol. 3-oxoacyl-[acyl-carrier-protein] reductase (n-C18:0) (EC 1.1.1.100), encoded by LR027880_1_312.
- R-3-Hydroxyoctadecanoyl-acyl-carrierprotein- → H2O + trans-octadec-2-enoyl-[acyl-carrier protein] in the cytosol. 3-hydroxyacyl-[acyl-carrier-protein] dehydratase (n-C18:0) (EC 4.2.1.59), no gene assigned. KEGG R07764; MetaNetX MNXR94883.
- H+ + NADPH + 3-oxo-cis-vacc-11-enoyl-[acyl-carrier protein] ⇌ NADP + (R)-3-hydroxy-cis-vacc-11-enoyl-[acyl-carrier protein] in the cytosol. 3-oxoacyl-[acyl-carrier-protein] reductase (n-C18:1) (EC 1.1.1.100), encoded by LR027880_1_312.
- (R)-3-hydroxy-cis-vacc-11-enoyl-[acyl-carrier protein] → H2O + trans-3-cis-11-vacceoyl-[acyl-carrier protein] in the cytosol. 3-hydroxyacyl-[acyl-carrier-protein] dehydratase (n-C18:1) (EC 4.2.1.59), no gene assigned.
- H+ + NADH + trans-3-cis-11-vacceoyl-[acyl-carrier protein] ⇌ NAD + Octadecenoyl-ACP in the cytosol. enoyl-[acyl-carrier-protein] reductase (NADH) (n-C18:1) (EC 1.3.1.9), encoded by LR027880_1_310.
- H2O + Octadecanoyl-ACP → H+ + ACP + ocdca in the cytosol. fatty-acyl-ACP hydrolase (EC 3.1.2.14), no gene assigned.